AGORA2 Paenisporosarcina sp HGH0030: Histidine metabolism
Organism: Paenisporosarcina sp HGH0030
16 reactions and 18 genes.
Reactions are grouped by the subsystem they have in other AGORA2 strains.

- ATP + 5-Phospho-alpha-D-ribose 1-diphosphate → Diphosphate + 1-(5-Phosphoribosyl)-ATP in the cytoplasm. ATP phosphoribosyltransferase (EC 2.4.2.17), encoded by HMPREF1210_RS12710 or (HMPREF1210_RS12715 and unknown gene).
- H2O + 1-(5-Phosphoribosyl)-ATP → H+ + Diphosphate + 1-(5-Phosphoribosyl)-AMP in the cytoplasm. phosphoribosyl-ATP pyrophosphatase (EC 3.6.1.31), encoded by HMPREF1210_RS12680 and HMPREF1210_RS12680.
- H2O + 1-(5-Phosphoribosyl)-AMP → 1-(5-Phosphoribosyl)-5-[(5-phosphoribosylamino)methylideneamino]imidazole-4-carboxamide in the cytoplasm. phosphoribosyl-AMP cyclohydrolase (EC 3.5.4.19), encoded by HMPREF1210_RS12680 and HMPREF1210_RS12680.
- 1-(5-Phosphoribosyl)-5-[(5-phosphoribosylamino)methylideneamino]imidazole-4-carboxamide ⇌ 5-[(5-phospho-1-deoxyribulos-1-ylamino)methylideneamino]-1-(5-phosphoribosyl)imidazole-4-carboxamide in the cytoplasm. 1-(5-phosphoribosyl)-5-[(5-phosphoribosylamino)methylideneamino)imidazole-4-carboxamide isomerase (EC 5.3.1.16), encoded by HMPREF1210_RS12690.
- L-glutamine + 5-[(5-phospho-1-deoxyribulos-1-ylamino)methylideneamino]-1-(5-phosphoribosyl)imidazole-4-carboxamide → 5-Amino-1-(5-Phospho-D-ribosyl)imidazole-4-carboxamide + D-erythro-1-(Imidazol-4-yl)glycerol 3-phosphate + L-glutamate + H+ in the cytoplasm. Imidazole-glycerol-3-phosphate synthase (EC 2.4.2.-), encoded by HMPREF1210_RS12695 and HMPREF1210_RS12685.
- D-erythro-1-(Imidazol-4-yl)glycerol 3-phosphate → H2O + 3-(Imidazol-4-yl)-2-oxopropyl phosphate in the cytoplasm. imidazoleglycerol-phosphate dehydratase (EC 4.2.1.19), encoded by HMPREF1210_RS12700.
- 2-Oxoglutarate + L-Histidinol phosphate ⇌ L-glutamate + 3-(Imidazol-4-yl)-2-oxopropyl phosphate in the cytoplasm. Histidinol-phosphate aminotransferase (EC 2.6.1.9), encoded by HMPREF1210_RS04430 and HMPREF1210_RS04430.
- H2O + L-Histidinol phosphate → L-Histidinol + phosphate in the cytoplasm. histidinol-phosphatase (EC 3.1.3.15), encoded by HMPREF1210_RS00580.
- L-Histidinol + NAD+ ⇌ H+ + L-Histidinal + NADH in the cytoplasm. L-histidinol:NAD+ oxidoreductase, encoded by HMPREF1210_RS12705.
- H2O + L-Histidinal + NAD+ → 2 H+ + L-histidine + NADH in the cytoplasm. L-histidinal:NAD+ oxidoreductase, encoded by HMPREF1210_RS12705.
- L-histidine → Ammonium + Urocanate in the cytoplasm. Histidase (EC 4.3.1.3), encoded by HMPREF1210_RS12520.
- H2O + Urocanate → 4-Imidazolone-5-propanoate in the cytoplasm. Urocanase (EC 4.2.1.49), encoded by HMPREF1210_RS16525.
- 4-Imidazolone-5-propanoate + H2O → N-Formimidoyl-L-glutamate + H+ in the cytoplasm. Imidazolonepropionase (EC 3.5.2.7), encoded by HMPREF1210_RS16530.
- N-Formimidoyl-L-glutamate + H2O + H+ → Formamide + L-glutamate in the cytoplasm. formimidoylglutamase (EC 3.5.3.8), encoded by HMPREF1210_RS16535.
- H2O + imidazole-4-acetaldehyde + NAD+ → 2 H+ + imidazol-4-ylacetate + NADH in the cytoplasm. Imidazole Acetaldeyde Dehydrogenase (EC 1.2.1.3), encoded by HMPREF1210_RS11225 or HMPREF1210_RS11055 or HMPREF1210_RS06800.
- H2O + Indole-3-acetamide → indole-3-acetate + Ammonium in the cytoplasm. iad[c] amidohydrolase (EC 3.5.1.4), encoded by HMPREF1210_RS16170.

Genes: HMPREF1210_RS12710, HMPREF1210_RS12715, HMPREF1210_RS16535, HMPREF1210_RS12520, HMPREF1210_RS12705, HMPREF1210_RS00580, HMPREF1210_RS04430, HMPREF1210_RS12695, HMPREF1210_RS12685, HMPREF1210_RS12700, HMPREF1210_RS11225, HMPREF1210_RS11055, HMPREF1210_RS06800, HMPREF1210_RS16170, HMPREF1210_RS16530, HMPREF1210_RS12680, HMPREF1210_RS12690, HMPREF1210_RS16525